# Pyrimidine metabolism - Streptomyces sp. RPA4-2
KEGG pathway srpz00240
Organism: Streptomyces sp. RPA4-2 (Prokaryotes > Bacteria > Actinomycetota > Streptomyces)
Genes are placed on KEGG's reference pathway by orthology. The organism may not use every step.
Class: Metabolism > Nucleotide metabolism

Pyrimidine deoxyribonucleotide biosynthesis, UDP => dTTP (module M00938, complete in this genome)
Step 1: UDP => dUDP. dUDP + Thioredoxin disulfide + H2O <=> Thioredoxin + UDP (R02018, EC 1.17.4.1). Catalysed by ribonucleoside-diphosphate reductase alpha chain: HEP85_26655, HEP85_29505; ribonucleoside-diphosphate reductase beta chain: HEP85_26650.
Step 2: dUDP <=> dUTP. ATP + dUDP <=> ADP + dUTP (R02331, EC 2.7.4.6). Catalysed by nucleoside-diphosphate kinase: ndk (HEP85_14435).
Step 3: dUTP => dUMP. dUTP + H2O <=> dUMP + Diphosphate (R02100, EC 3.6.1.23). Catalysed by dUTP diphosphatase: dut (HEP85_29820).
Step 4: dUMP => dTMP. 5,10-Methylenetetrahydrofolate + dUMP + NADPH + H+ <=> Tetrahydrofolate + dTMP + NADP+ (R06613, EC 2.1.1.148). Catalysed by thymidylate synthase (FAD): thyX (HEP85_29160).
Step 5: dTMP => dTDP. ATP + dTMP <=> ADP + dTDP (R02094, EC 2.7.4.9). Catalysed by dTMP kinase: tmk (HEP85_22540).
Step 6: dTDP <=> dTTP. ATP + dTDP <=> ADP + dTTP (R02093, EC 2.7.4.6). Catalysed by nucleoside-diphosphate kinase: ndk.

Pyrimidine ribonucleotide biosynthesis, UMP => UDP/UTP,CDP/CTP (module M00052, complete in this genome)
Step 1: UMP <=> UDP. ATP + UMP <=> ADP + UDP (R00158, EC 2.7.4.22). Catalysed by uridylate kinase: pyrH (HEP85_28670).
Step 2: UDP <=> UTP. ATP + UDP <=> ADP + UTP (R00156, EC 2.7.4.6). Catalysed by nucleoside-diphosphate kinase: ndk.
Step 3: UTP => CTP. ATP + UTP + Ammonia <=> ADP + Orthophosphate + CTP (R00571, EC 6.3.4.2). Catalysed by CTP synthase: HEP85_09805. Alternatively: ATP + UTP + L-Glutamine + H2O <=> ADP + Orthophosphate + CTP + L-Glutamate (R00573, EC 6.3.4.2). Catalysed by CTP synthase: HEP85_09805.
Step 4: CTP <=> CDP. ATP + CDP <=> ADP + CTP (R00570, EC 2.7.4.6). Catalysed by nucleoside-diphosphate kinase: ndk.

Deoxyribonucleotide biosynthesis, ADP/GDP/CDP/UDP => dATP/dGTP/dCTP/dUTP (module M00053, complete in this genome)
Step 1: ADP => dADP. dADP + Thioredoxin disulfide + H2O <=> Thioredoxin + ADP (R02017, EC 1.17.4.1). Catalysed by ribonucleoside-diphosphate reductase alpha chain: HEP85_26655, HEP85_29505; ribonucleoside-diphosphate reductase beta chain: HEP85_26650.
Step 2: dADP => dATP. ATP + dADP <=> ADP + dATP (R01137, EC 2.7.4.6). Catalysed by nucleoside-diphosphate kinase: ndk.
Step 3: New starting compound: GDP => dGDP. dGDP + Thioredoxin disulfide + H2O <=> GDP + Thioredoxin (R02019, EC 1.17.4.1). Catalysed by ribonucleoside-diphosphate reductase alpha chain: HEP85_26655, HEP85_29505; ribonucleoside-diphosphate reductase beta chain: HEP85_26650.
Step 4: dGDP => dGTP. ATP + dGDP <=> ADP + dGTP (R01857, EC 2.7.4.6). Catalysed by nucleoside-diphosphate kinase: ndk.
Step 5: New starting compound: CDP => dCDP. dCDP + Thioredoxin disulfide + H2O <=> Thioredoxin + CDP (R02024, EC 1.17.4.1). Catalysed by ribonucleoside-diphosphate reductase alpha chain: HEP85_26655, HEP85_29505; ribonucleoside-diphosphate reductase beta chain: HEP85_26650.
Step 6: dCDP <=> dCTP. ATP + dCDP <=> ADP + dCTP (R02326, EC 2.7.4.6). Catalysed by nucleoside-diphosphate kinase: ndk.
Step 7: New starting compound: UDP => dUDP. Reaction R02018 (HEP85_26655, HEP85_29505, HEP85_26650), as in step 1 of module M00938.
Step 8: dUDP <=> dUTP. Reaction R02331 (ndk), as in step 2 of module M00938.

De novo pyrimidine biosynthesis, glutamine (+ PRPP) => UMP (module M00051, partly present)
Step 1: L-Glutamine => Carbamoyl phosphate. 2 ATP + L-Glutamine + HCO3- + H2O <=> 2 ADP + Orthophosphate + L-Glutamate + Carbamoyl phosphate (R00575, EC 6.3.5.5). Catalysed by carbamoyl-phosphate synthase large subunit: carB (HEP85_08140); carbamoyl-phosphate synthase small subunit: carA (HEP85_08145).
Step 2: Carbamoyl phosphate => N-Carbamoyl-L-aspartate. Carbamoyl phosphate + L-Aspartate <=> Orthophosphate + N-Carbamoyl-L-aspartate (R01397, EC 2.1.3.2). Catalysed by aspartate carbamoyltransferase catalytic subunit: HEP85_08160.
Step 3: N-Carbamoyl-L-aspartate <=> (S)-Dihydroorotate. (S)-Dihydroorotate + H2O <=> N-Carbamoyl-L-aspartate (R01993, EC 3.5.2.3). Catalysed by dihydroorotase: HEP85_08155.
Step 4: (S)-Dihydroorotate <=> Orotate. (S)-Dihydroorotate + Quinone <=> Orotate + Hydroquinone (R01868, EC 1.3.5.2). Catalysed by dihydroorotate dehydrogenase: HEP85_08135.
Step 5: Orotate + 5-Phospho-alpha-D-ribose 1-diphosphate <=> Orotidine 5'-phosphate. Orotidine 5'-phosphate + Diphosphate <=> Orotate + 5-Phospho-alpha-D-ribose 1-diphosphate (R01870, EC 2.4.2.10). Catalysed by orotate phosphoribosyltransferase: pyrE (HEP85_22035).
Step 6: Orotidine 5'-phosphate => UMP. Orotidine 5'-phosphate <=> UMP + CO2 (R00965, EC 4.1.1.23). Catalysed by orotidine-5'-phosphate decarboxylase: pyrF (HEP85_08130).

Pyrimidine degradation, uracil => beta-alanine, thymine => 3-aminoisobutanoate (module M00046, partly present)
Step 1: Uracil <=> 5,6-Dihydrouracil. Reaction R00978 or R00977. No gene is listed for this step.
Step 2: 5,6-Dihydrouracil <=> 3-Ureidopropionate. 5,6-Dihydrouracil + H2O <=> 3-Ureidopropionate (R02269, EC 3.5.2.2). Catalysed by dihydropyrimidinase: hydA (HEP85_31470).
Step 3: 3-Ureidopropionate => beta-Alanine. 3-Ureidopropionate + H2O <=> beta-Alanine + CO2 + Ammonia (R00905, EC 3.5.1.6). Catalysed by beta-ureidopropionase: HEP85_31450, HEP85_31465; beta-ureidopropionase / N-carbamoyl-L-amino-acid hydrolase: HEP85_16970.
Step 4: New starting compound: Thymine <=> (R)-5,6-Dihydrothymine. Reaction R01415 or R11026. No gene is listed for this step.
Step 5: (R)-5,6-Dihydrothymine <=> (R)-3-Ureidoisobutyrate. (R)-5,6-Dihydrothymine + H2O <=> (R)-3-Ureidoisobutyrate (R03055, EC 3.5.2.2). Catalysed by dihydropyrimidinase: hydA.
Step 6: (R)-3-Ureidoisobutyrate => (R)-3-Amino-2-methylpropanoate. (R)-3-Ureidoisobutyrate + H2O <=> (R)-3-Amino-2-methylpropanoate + CO2 + Ammonia (R04666, EC 3.5.1.6). Catalysed by beta-ureidopropionase: HEP85_31450, HEP85_31465; beta-ureidopropionase / N-carbamoyl-L-amino-acid hydrolase: HEP85_16970.

Further reactions
  3-Oxopropanoate => 3-Hydroxypropanoate. 3-Hydroxypropanoate + NADP+ <=> 3-Oxopropanoate + NADPH + H+ (R09289, EC 1.1.1.-). Catalysed by 3-hydroxypropanoate dehydrogenase: HEP85_02980, HEP85_25840.
  Uracil => UMP. UMP + Diphosphate <=> Uracil + 5-Phospho-alpha-D-ribose 1-diphosphate (R00966, EC 2.4.2.9). Catalysed by uracil phosphoribosyltransferase: upp (HEP85_20025); pyrimidine operon attenuation protein / uracil phosphoribosyltransferase: pyrR (HEP85_08165).
  UMP => Uridine. UMP + H2O <=> Uridine + Orthophosphate (R00963, EC 3.1.3.5). Catalysed by 5'-nucleotidase: HEP85_19315, HEP85_28770; 5'-nucleotidase: HEP85_15770.
  Uridine => UMP. ATP + Uridine <=> ADP + UMP (R00964, EC 2.7.1.48). Catalysed by uridine kinase: HEP85_25085.
  Uracil <=> Pseudouridine 5'-phosphate. Uracil + D-Ribose 5-phosphate <=> Pseudouridine 5'-phosphate + H2O (R01055, EC 4.2.1.70). Catalysed by pseudouridylate synthase: HEP85_10965.
  Uridine => UMP. UTP + Uridine <=> UDP + UMP (R00967). Catalysed by uridine kinase: HEP85_25085.
  Uridine => UMP. GTP + Uridine <=> GDP + UMP (R00968, EC 2.7.1.48). Catalysed by uridine kinase: HEP85_25085.
  Uridine => UMP. ITP + Uridine <=> IDP + UMP (R00970). Catalysed by uridine kinase: HEP85_25085.
  Uridine => Uracil. Uridine + H2O <=> Uracil + D-Ribose (R01080, EC 3.2.2.3). Catalysed by inosine/uridine nucleosidase: HEP85_14860.
  Uridine => UMP. dGTP + Uridine <=> dGDP + UMP (R01880). Catalysed by uridine kinase: HEP85_25085.
  Uridine => UMP. dTTP + Uridine <=> dTDP + UMP (R02097). Catalysed by uridine kinase: HEP85_25085.
  Uridine => UMP. dCTP + Uridine <=> dCDP + UMP (R02327). Catalysed by uridine kinase: HEP85_25085.
  Uridine => UMP. dUTP + Uridine <=> dUDP + UMP (R02332). Catalysed by uridine kinase: HEP85_25085.
  dUMP => dUDP. ATP + dUMP <=> ADP + dUDP (R02098, EC 2.7.4.9). Catalysed by dTMP kinase: tmk.
  dUMP => Deoxyuridine. dUMP + H2O <=> Deoxyuridine + Orthophosphate (R02102, EC 3.1.3.5). Catalysed by 5'-nucleotidase: HEP85_19315, HEP85_28770; 5'-nucleotidase: HEP85_15770.
  Deoxyuridine => dUMP. ATP + Deoxyuridine <=> ADP + dUMP (R02099, EC 2.7.1.21). Catalysed by thymidine kinase: HEP85_29740.
  Deoxyuridine <=> Uracil. Deoxyuridine + Orthophosphate <=> Uracil + 2-Deoxy-D-ribose 1-phosphate (R02484, EC 2.4.2.4). Catalysed by thymidine phosphorylase: HEP85_25010.
  dTMP => Thymidine. dTMP + H2O <=> Thymidine + Orthophosphate (R01569, EC 3.1.3.5). Catalysed by 5'-nucleotidase: HEP85_19315, HEP85_28770; 5'-nucleotidase: HEP85_15770.
  Thymidine => dTMP. ATP + Thymidine <=> ADP + dTMP (R01567, EC 2.7.1.21). Catalysed by thymidine kinase: HEP85_29740.
  Thymidine <=> Thymine + 2-Deoxy-D-ribose 1-phosphate. Thymidine + Orthophosphate <=> Thymine + 2-Deoxy-D-ribose 1-phosphate (R01570, EC 2.4.2.4). Catalysed by thymidine phosphorylase: HEP85_25010.
  dTTP => dTMP. dTTP + H2O <=> dTMP + Diphosphate (R11323, EC 3.6.1.-). Catalysed by nucleoside triphosphate pyrophosphatase: HEP85_25155.
  UTP => UMP. UTP + H2O <=> UMP + Diphosphate (R00662, EC 3.6.1.-). Catalysed by nucleoside triphosphate pyrophosphatase: HEP85_25155.
  CTP => CMP. CTP + H2O <=> CMP + Diphosphate (R00515, EC 3.6.1.-). Catalysed by nucleoside triphosphate pyrophosphatase: HEP85_25155.
  Cytosine => Uracil. Cytosine + H2O <=> Uracil + Ammonia (R00974, EC 3.5.4.1). Catalysed by cytosine/creatinine deaminase: HEP85_23745; cytosine/creatinine deaminase: HEP85_23305.
  Cytidine => CMP. ATP + Cytidine <=> ADP + CMP (R00513, EC 2.7.1.48). Catalysed by uridine kinase: HEP85_25085.
  CMP => Cytidine. CMP + H2O <=> Cytidine + Orthophosphate (R00511, EC 3.1.3.5). Catalysed by 5'-nucleotidase: HEP85_19315, HEP85_28770; 5'-nucleotidase: HEP85_15770.
  Cytidine => CMP. UTP + Cytidine <=> UDP + CMP (R00516). Catalysed by uridine kinase: HEP85_25085.
  CMP <=> CDP. ATP + CMP <=> ADP + CDP (R00512, EC 2.7.4.25). Catalysed by CMP/dCMP kinase: cmk (HEP85_09710).
  dCMP => Deoxycytidine. dCMP + H2O <=> Deoxycytidine + Orthophosphate (R01664, EC 3.1.3.5). Catalysed by 5'-nucleotidase: HEP85_19315, HEP85_28770; 5'-nucleotidase: HEP85_15770.
  dCMP <=> dCDP. ATP + dCMP <=> ADP + dCDP (R01665, EC 2.7.4.25). Catalysed by CMP/dCMP kinase: cmk.
  2'-Deoxy-5-hydroxymethylcytidine-5'-diphosphate => 2'-Deoxy-5-hydroxymethylcytidine-5'-triphosphate. 2'-Deoxy-5-hydroxymethylcytidine-5'-diphosphate + ATP <=> 2'-Deoxy-5-hydroxymethylcytidine-5'-triphosphate + ADP (R00139, EC 2.7.4.6). Catalysed by nucleoside-diphosphate kinase: ndk.
  Deoxycytidine => Deoxyuridine. Deoxycytidine + H2O <=> Deoxyuridine + Ammonia (R02485, EC 3.5.4.5). Catalysed by cytidine deaminase: HEP85_25005.
  dCTP => dUTP. dCTP + H2O <=> dUTP + Ammonia (R02325, EC 3.5.4.13). Catalysed by dCTP deaminase: dcd (HEP85_21890).
  Cytidine => CMP. GTP + Cytidine <=> GDP + CMP (R00517, EC 2.7.1.48). Catalysed by uridine kinase: HEP85_25085.
  Cytidine => CMP. dATP + Cytidine <=> dADP + CMP (R01548). Catalysed by uridine kinase: HEP85_25085.
  Cytidine => Uridine. Cytidine + H2O <=> Uridine + Ammonia (R01878, EC 3.5.4.5). Catalysed by cytidine deaminase: HEP85_25005.
  Cytidine => CMP. dGTP + Cytidine <=> dGDP + CMP (R02091). Catalysed by uridine kinase: HEP85_25085.
  Cytidine => CMP. dCTP + Cytidine <=> dCDP + CMP (R02371). Catalysed by uridine kinase: HEP85_25085.
  Cytidine => CMP. dUTP + Cytidine <=> dUDP + CMP (R02372). Catalysed by uridine kinase: HEP85_25085.
  5-Methylcytosine => Thymine. 5-Methylcytosine + H2O <=> Thymine + Ammonia (R01411, EC 3.5.4.1). Catalysed by cytosine/creatinine deaminase: HEP85_23745; cytosine/creatinine deaminase: HEP85_23305.
  2',3'-Cyclic UMP => 3'-UMP. 2',3'-Cyclic UMP + H2O <=> 3'-UMP (R03538, EC 3.1.4.16). Catalysed by 2',3'-cyclic-nucleotide 2'-phosphodiesterase / 3'-nucleotidase: HEP85_22150.
  3'-UMP => Uridine. 3'-UMP + H2O <=> Uridine + Orthophosphate (R01877, EC 3.1.3.6). Catalysed by 2',3'-cyclic-nucleotide 2'-phosphodiesterase / 3'-nucleotidase: HEP85_22150.
  2',3'-Cyclic CMP => 3'-CMP. 2',3'-Cyclic CMP + H2O <=> 3'-CMP (R03929, EC 3.1.4.16). Catalysed by 2',3'-cyclic-nucleotide 2'-phosphodiesterase / 3'-nucleotidase: HEP85_22150.
  3'-CMP => Cytidine. 3'-CMP + H2O <=> Cytidine + Orthophosphate (R02370, EC 3.1.3.6). Catalysed by 2',3'-cyclic-nucleotide 2'-phosphodiesterase / 3'-nucleotidase: HEP85_22150.

Modules complete in this genome
  Pyrimidine ribonucleotide biosynthesis, UMP => UDP/UTP,CDP/CTP (M00052)
  Deoxyribonucleotide biosynthesis, ADP/GDP/CDP/UDP => dATP/dGTP/dCTP/dUTP (M00053)
  Pyrimidine deoxyribonucleotide biosynthesis, UDP => dTTP (M00938)
